One subsystem of Mada106 (Talon-Jost/SynCom), a genome-scale metabolic model of an organism or community that the file does not name: 5 reactions and 2 genes.

1. L-Aspartic acid:oxygen oxidoreductase (deaminating), EC 1.4.3.16
   H2O + O2 + L-Aspartate → H2O2 + NH3 + Oxaloacetate  (cytosol)
   Genes: gnl_DSMZ_unitig_0_quiver_consensus_2628157_2626832

2. L-aspartate:oxygen oxidoreductase, EC 1.4.3.16
   O2 + L-Aspartate → H+ + H2O2 + Iminoaspartate  (cytosol)
   Genes: gnl_DSMZ_unitig_0_quiver_consensus_2628157_2626832

3. glycerone phosphate:iminosuccinate alkyltransferase (cyclizing), EC 2.5.1.72
   Iminoaspartate + Glycerone-phosphate → 2 H2O + Phosphate + Quinolinate  (cytosol)
   Genes: gnl_DSMZ_unitig_0_quiver_consensus_1324620_1323619

4. Nicotinate-nucleotide:pyrophosphate phosphoribosyltransferase (carboxylating), EC 2.4.2.19
   H+ + PRPP + Quinolinate → PPi + CO2 + Nicotinate ribonucleotide  (cytosol)

5. L-aspartate : fumarate oxidoreductase (deaminating), EC 1.4.3.16
   L-Aspartate + Fumarate → H+ + Succinate + Iminoaspartate  (cytosol)
   Genes: gnl_DSMZ_unitig_0_quiver_consensus_2628157_2626832

Subsystem: nicotine biosynthesis